alpha-Linolenic acid metabolism - Pseudomonas paraeruginosa
KEGG pathway ppaa00592
Organism: Pseudomonas paraeruginosa (Prokaryotes > Bacteria > other Gammaproteobacteria > Pseudomonas)
The steps and any description are KEGG's general ones. This genome's genes are matched to them by orthology.
Only part of this genome's gene assignments is listed here.
Class: Metabolism > Lipid metabolism

Reactions:
  3-Oxo-OPC8-CoA => OPC6-CoA. OPC6-CoA + Acetyl-CoA <=> CoA + 3-Oxo-OPC8-CoA (R07891, EC 2.3.1.16). Catalysed by acetyl-CoA acyltransferase: B7D75_07765, fadA (B7D75_10105).
  3-Oxo-OPC6-CoA => OPC4-CoA. OPC4-CoA + Acetyl-CoA <=> CoA + 3-Oxo-OPC6-CoA (R07895, EC 2.3.1.16). Catalysed by acetyl-CoA acyltransferase: B7D75_07765, fadA.
  3-Oxo-OPC4-CoA => (+)-7-Isojasmonic acid CoA. (+)-7-Isojasmonic acid CoA + Acetyl-CoA <=> CoA + 3-Oxo-OPC4-CoA (R07899, EC 2.3.1.16). Catalysed by acetyl-CoA acyltransferase: B7D75_07765, fadA.
